A KEGG organism pathway
Organism: Streptomyces chengbuensis (Prokaryotes > Bacteria > Actinomycetota > Streptomyces) (part 5 of 9)
Projected from a reference pathway through KEGG orthologs, so not all of it need apply to this organism.

[Reaction sequence 71 (genes listed for only part of it)]
Step 1: D-Glucose 1-phosphate <=> ADP-glucose. ATP + D-Glucose 1-phosphate <=> Diphosphate + ADP-glucose (R00948, EC 2.7.7.27). Catalysed by glucose-1-phosphate adenylyltransferase: glgC (QRN89_31645).
Step 2: ADP-glucose <=> Amylose. Reaction R02421. No gene is listed for this step.
Step 3: Amylose <=> Starch (R02110, EC 2.4.1.18). Catalysed by 1,4-alpha-glucan branching enzyme: glgB (QRN89_24295).
Step 4: Starch <=> Maltodextrin. Starch + n H2O <=> (n+1) Maltodextrin (R11261, EC 3.2.1.68). Catalysed by isoamylase: glgX (QRN89_24390), glgX (QRN89_27070).
Step 5: Maltodextrin <=> 1-alpha-D-[(1->4)-alpha-D-Glucosyl](n-1)-alpha-D-glucopyranoside (R01824, EC 5.4.99.15). Catalysed by (1->4)-alpha-D-glucan 1-alpha-D-glucosylmutase: treY (QRN89_27065).
Step 6: 1-alpha-D-[(1->4)-alpha-D-Glucosyl](n-1)-alpha-D-glucopyranoside <=> alpha,alpha-Trehalose. 1-alpha-D-[(1->4)-alpha-D-Glucosyl](n-1)-alpha-D-glucopyranoside + H2O <=> alpha,alpha-Trehalose + Maltodextrin (R11256, EC 3.2.1.141). Catalysed by maltooligosyltrehalose trehalohydrolase: treZ (QRN89_27005).

[Reaction sequence 72 (genes listed for only part of it)]
Step 1: Uracil <=> 5,6-Dihydrouracil. Reaction R00978 or R00977. No gene is listed for this step.
Step 2: 5,6-Dihydrouracil <=> 3-Ureidopropionate. 5,6-Dihydrouracil + H2O <=> 3-Ureidopropionate (R02269, EC 3.5.2.2). Catalysed by dihydropyrimidinase: hydA (QRN89_28560).
Step 3: 3-Ureidopropionate <=> beta-Alanine. 3-Ureidopropionate + H2O <=> beta-Alanine + CO2 + Ammonia (R00905, EC 3.5.1.6). Catalysed by beta-ureidopropionase: QRN89_28550; beta-ureidopropionase / N-carbamoyl-L-amino-acid hydrolase: QRN89_13915.
Step 4: New starting compound: Thymine <=> (R)-5,6-Dihydrothymine. Reaction R01415 or R11026. No gene is listed for this step.
Step 5: (R)-5,6-Dihydrothymine <=> (R)-3-Ureidoisobutyrate. (R)-5,6-Dihydrothymine + H2O <=> (R)-3-Ureidoisobutyrate (R03055, EC 3.5.2.2). Catalysed by dihydropyrimidinase: hydA.
Step 6: (R)-3-Ureidoisobutyrate <=> (R)-3-Amino-2-methylpropanoate. (R)-3-Ureidoisobutyrate + H2O <=> (R)-3-Amino-2-methylpropanoate + CO2 + Ammonia (R04666, EC 3.5.1.6). Catalysed by beta-ureidopropionase: QRN89_28550; beta-ureidopropionase / N-carbamoyl-L-amino-acid hydrolase: QRN89_13915.

[Reaction sequence 73 (genes listed for only part of it)]
Step 1: L-Tyrosine <=> 3-(4-Hydroxyphenyl)pyruvate. L-Tyrosine + 2-Oxoglutarate <=> 3-(4-Hydroxyphenyl)pyruvate + L-Glutamate (R00734, EC 2.6.1.1, 2.6.1.9). Catalysed by aspartate aminotransferase: QRN89_20585; histidinol-phosphate aminotransferase: cobC, QRN89_08485, hisC.
Step 2: 3-(4-Hydroxyphenyl)pyruvate <=> Homogentisate. 3-(4-Hydroxyphenyl)pyruvate + Oxygen <=> Homogentisate + CO2 (R02521, EC 1.13.11.27). Catalysed by 4-hydroxyphenylpyruvate dioxygenase: hppD (QRN89_13180).
Step 3: Homogentisate <=> 4-Maleylacetoacetate. Homogentisate + Oxygen <=> 4-Maleylacetoacetate (R02519, EC 1.13.11.5). Catalysed by homogentisate 1,2-dioxygenase: QRN89_00300, hmgA (QRN89_06715).
Step 4: 4-Maleylacetoacetate <=> 4-Fumarylacetoacetate. Reaction R03181. No gene is listed for this step.
Step 5: 4-Fumarylacetoacetate <=> Acetoacetate + Fumarate. Acetoacetate + Fumarate <=> 4-Fumarylacetoacetate + H2O (R01364, EC 3.7.1.2). Catalysed by fumarylacetoacetase: fahA (QRN89_20330).

[Reaction sequence 74 (genes listed for only part of it)]
Step 1: Acetyl-CoA <=> Malonyl-CoA. ATP + Acetyl-CoA + HCO3- <=> ADP + Orthophosphate + Malonyl-CoA (R00742, EC 6.4.1.2). Catalysed by acetyl-CoA/propionyl-CoA/long-chain acyl-CoA carboxylase, biotin carboxylase, biotin carboxyl carrier protein: QRN89_21765.
Step 2: Malonyl-CoA <=> Malonyl-[acyl-carrier protein]. Malonyl-CoA + Acyl-carrier protein <=> CoA + Malonyl-[acyl-carrier protein] (R01626, EC 2.3.1.39). Catalysed by [acyl-carrier-protein] S-malonyltransferase: QRN89_10865.
Step 3: From the substrate of step 1: Acetyl-CoA <=> Acetyl-[acyl-carrier protein]. Reaction R01624. No gene is listed for this step.
Step 4: Acetyl-[acyl-carrier protein] + Malonyl-[acyl-carrier protein] <=> Acetoacetyl-[acp]. Acetyl-[acyl-carrier protein] + Malonyl-[acyl-carrier protein] <=> Acetoacetyl-[acp] + CO2 + Acyl-carrier protein (R04355, EC 2.3.1.179). Catalysed by 3-oxoacyl-[acyl-carrier-protein] synthase II: fabF (QRN89_10880).
  Alternative to steps 3-4: Acetyl-CoA + Malonyl-[acyl-carrier protein] <=> Acetoacetyl-[acp]. Acetyl-CoA + Malonyl-[acyl-carrier protein] <=> Acetoacetyl-[acp] + CoA + CO2 (R10707, EC 2.3.1.180). Catalysed by 3-oxoacyl-[acyl-carrier-protein] synthase III: QRN89_00375, QRN89_00730, QRN89_00735, QRN89_10870, QRN89_14705, QRN89_29020.

[Reaction sequence 75 (genes listed for only part of it)]
Step 1: D-Gluconic acid <=> 2-Dehydro-3-deoxy-D-gluconate. Reaction R01538. No gene is listed for this step.
Step 2: 2-Dehydro-3-deoxy-D-gluconate <=> 2-Dehydro-3-deoxy-6-phospho-D-gluconate. ATP + 2-Dehydro-3-deoxy-D-gluconate <=> ADP + 2-Dehydro-3-deoxy-6-phospho-D-gluconate (R01541, EC 2.7.1.45). Catalysed by 2-dehydro-3-deoxygluconokinase: QRN89_22045.
Step 3: 2-Dehydro-3-deoxy-6-phospho-D-gluconate <=> D-Glyceraldehyde 3-phosphate + Pyruvate (R05605, EC 4.1.2.14). Catalysed by 2-dehydro-3-deoxyphosphogluconate aldolase / (4S)-4-hydroxy-2-oxoglutarate aldolase: eda (QRN89_10115).
Step 4: D-Glyceraldehyde 3-phosphate <=> 3-Phospho-D-glyceroyl phosphate. Reaction R01061 (gap, QRN89_33345), as in step 6 of reaction sequence 7.
Step 5: 3-Phospho-D-glyceroyl phosphate <=> 3-Phospho-D-glycerate. Reaction R01512 (QRN89_07875), as in step 7 of reaction sequence 7.

[Reaction sequence 76 (genes listed for only part of it)]
Step 1: GTP <=> (8S)-3',8-Cyclo-7,8-dihydroguanosine 5'-triphosphate. GTP + S-Adenosyl-L-methionine + Reduced acceptor <=> (8S)-3',8-Cyclo-7,8-dihydroguanosine 5'-triphosphate + 5'-Deoxyadenosine + L-Methionine + Acceptor (R09394, EC 4.1.99.22). Catalysed by GTP 3',8-cyclase: moaA (QRN89_07385).
Step 2: (8S)-3',8-Cyclo-7,8-dihydroguanosine 5'-triphosphate <=> Precursor Z. (8S)-3',8-Cyclo-7,8-dihydroguanosine 5'-triphosphate + H2O <=> Precursor Z + Diphosphate (R11372, EC 4.6.1.17). Catalysed by cyclic pyranopterin monophosphate synthase: moaC (QRN89_14505).
Step 3: Precursor Z <=> Molybdopterin. Precursor Z + 2 Thiocarboxy-[sulfur-carrier protein] <=> Molybdopterin + 2 Sulfur-carrier protein (R09395, EC 2.8.1.12). Catalysed by molybdopterin synthase catalytic subunit: QRN89_22915.
Step 4: Molybdopterin <=> Adenylated molybdopterin. Reaction R09726. No gene is listed for this step.
Step 5: Adenylated molybdopterin <=> Molybdoenzyme molybdenum cofactor. Adenylated molybdopterin + Molybdate <=> Molybdoenzyme molybdenum cofactor + AMP + H2O (R09735, EC 2.10.1.1). Catalysed by molybdopterin molybdotransferase: QRN89_14510, QRN89_17980.

[Reaction sequence 77 (genes listed for only part of it)]
Step 1: L-Glutamate + L-Cysteine <=> gamma-L-Glutamyl-L-cysteine. ATP + L-Glutamate + L-Cysteine <=> ADP + Orthophosphate + gamma-L-Glutamyl-L-cysteine (R00894, EC 6.3.2.2). Catalysed by glutamate---cysteine ligase: egtA (QRN89_31890); glutamate---cysteine ligase / carboxylate-amine ligase: QRN89_32680, QRN89_33275.
Step 2: New starting compound: L-Histidine <=> Hercynine. L-Histidine + 3 S-Adenosyl-L-methionine + H+ <=> Hercynine + 3 S-Adenosyl-L-homocysteine (R01169, EC 2.1.1.44). Catalysed by L-histidine Nalpha-methyltransferase: egtD (QRN89_31875).
Step 3: gamma-L-Glutamyl-L-cysteine + Hercynine <=> gamma-L-Glutamyl-S-(hercyn-2-yl)-L-cysteine S-oxide. Hercynine + gamma-L-Glutamyl-L-cysteine + Oxygen <=> gamma-L-Glutamyl-S-(hercyn-2-yl)-L-cysteine S-oxide + H2O (R11013, EC 1.14.99.50). Catalysed by gamma-glutamyl hercynylcysteine S-oxide synthase: egtB (QRN89_31885).
Step 4: gamma-L-Glutamyl-S-(hercyn-2-yl)-L-cysteine S-oxide <=> S-(Hercyn-2-yl)-L-cysteine S-oxide. gamma-L-Glutamyl-S-(hercyn-2-yl)-L-cysteine S-oxide + H2O <=> S-(Hercyn-2-yl)-L-cysteine S-oxide + L-Glutamate (R11021, EC 3.5.1.118). Catalysed by gamma-glutamyl hercynylcysteine S-oxide hydrolase: egtC (QRN89_31880).
Step 5: S-(Hercyn-2-yl)-L-cysteine S-oxide <=> Ergothioneine. Reaction R11023. No gene is listed for this step.

[Reaction sequence 78]
Step 1: Chorismate <=> Prephenate (R01715, EC 5.4.99.5). Catalysed by chorismate mutase: QRN89_08230; chorismate mutase: QRN89_21095; chorismate mutase: aroH (QRN89_07020).
Step 2: Prephenate <=> Phenylpyruvate. Prephenate <=> Phenylpyruvate + H2O + CO2 (R01373, EC 4.2.1.51). Catalysed by prephenate dehydratase: pheA (QRN89_17285).
Step 3: Phenylpyruvate <=> L-Phenylalanine. L-Phenylalanine + 2-Oxoglutarate <=> Phenylpyruvate + L-Glutamate (R00694, EC 2.6.1.1, 2.6.1.9). Catalysed by aspartate aminotransferase: QRN89_20585; histidinol-phosphate aminotransferase: cobC, QRN89_08485, hisC.

[Reaction sequence 79 (genes listed for only part of it)]
Step 1: Tetrahydrofolate <=> 5,10-Methylenetetrahydrofolate. 5,10-Methylenetetrahydrofolate + Glycine + H2O <=> Tetrahydrofolate + L-Serine (R00945, EC 2.1.2.1). Catalysed by glycine hydroxymethyltransferase: glyA (QRN89_03715), glyA (QRN89_21345), glyA (QRN89_23875), glyA (QRN89_24435).
Step 2: 5,10-Methylenetetrahydrofolate <=> 5,10-Methenyltetrahydrofolate. 5,10-Methylenetetrahydrofolate + NADP+ <=> 5,10-Methenyltetrahydrofolate + NADPH (R01220, EC 1.5.1.5). Catalysed by methylenetetrahydrofolate dehydrogenase (NADP+) / methenyltetrahydrofolate cyclohydrolase: QRN89_21265.
Step 3: 5,10-Methenyltetrahydrofolate <=> 10-Formyltetrahydrofolate. 5,10-Methenyltetrahydrofolate + H2O <=> 10-Formyltetrahydrofolate + H+ (R01655, EC 3.5.4.9). Catalysed by methylenetetrahydrofolate dehydrogenase (NADP+) / methenyltetrahydrofolate cyclohydrolase: QRN89_21265.
Step 4: 10-Formyltetrahydrofolate <=> Tetrahydrofolate. Reaction R00943. No gene is listed for this step.

[Reaction sequence 80 (genes listed for only part of it)]
Step 1: L-Histidine <=> Urocanate. L-Histidine <=> Urocanate + Ammonia (R01168, EC 4.3.1.3). Catalysed by histidine ammonia-lyase: hutH (QRN89_21815).
Step 2: Urocanate <=> 4-Imidazolone-5-propanoate. 4-Imidazolone-5-propanoate <=> Urocanate + H2O (R02914, EC 4.2.1.49). Catalysed by urocanate hydratase: QRN89_13920.
Step 3: 4-Imidazolone-5-propanoate <=> N-Formimino-L-glutamate. 4-Imidazolone-5-propanoate + H2O <=> N-Formimino-L-glutamate (R02288, EC 3.5.2.7). Catalysed by imidazolonepropionase: hutI (QRN89_13895).
Step 4: N-Formimino-L-glutamate <=> N-Formyl-L-glutamate. Reaction R02286. No gene is listed for this step.
Step 5: N-Formyl-L-glutamate <=> L-Glutamate. Reaction R00525. No gene is listed for this step.

[Reaction sequence 81 (genes listed for only part of it)]
Step 1: Pyruvate <=> (R)-2-Methylmalate. Reaction R07399. No gene is listed for this step.
Step 2: (R)-2-Methylmalate <=> 2-Methylmaleate. (R)-2-Methylmalate <=> 2-Methylmaleate + H2O (R03896, EC 4.2.1.35). Catalysed by 3-isopropylmalate/(R)-2-methylmalate dehydratase large subunit: leuC; 3-isopropylmalate/(R)-2-methylmalate dehydratase small subunit: leuD.
Step 3: 2-Methylmaleate <=> D-erythro-3-Methylmalate. 2-Methylmaleate + H2O <=> D-erythro-3-Methylmalate (R03898, EC 4.2.1.35). Catalysed by 3-isopropylmalate/(R)-2-methylmalate dehydratase large subunit: leuC; 3-isopropylmalate/(R)-2-methylmalate dehydratase small subunit: leuD.
Step 4: D-erythro-3-Methylmalate <=> 2-Oxobutanoate. 2-Oxobutanoate + CO2 + NADH + H+ <=> D-erythro-3-Methylmalate + NAD+ (R00994, EC 1.1.1.85). Catalysed by 3-isopropylmalate dehydrogenase: QRN89_23690, QRN89_24710.

[Reaction sequence 82 (genes listed for only part of it)]
Step 1: GMP <=> Guanosine. GMP + H2O <=> Guanosine + Orthophosphate (R01227, EC 3.1.3.5). Catalysed by 5'-nucleotidase: QRN89_16400; 5'-nucleotidase: QRN89_12810.
Step 2: Guanosine <=> Guanine. Guanosine + Orthophosphate <=> Guanine + alpha-D-Ribose 1-phosphate (R02147, EC 2.4.2.1). Catalysed by purine-nucleoside phosphorylase: QRN89_21740; purine-nucleoside/S-methyl-5'-thioadenosine phosphorylase / adenosine deaminase: pgeF.
Step 3: Guanine <=> Xanthine. Reaction R01676. No gene is listed for this step.
Step 4: Xanthine <=> Urate. Reaction R02103 (QRN89_30205, QRN89_32240, QRN89_30210, QRN89_32245, QRN89_30215, QRN89_32250), as in step 1 of reaction sequence 21.

[Reaction sequence 83 (genes listed for only part of it)]
Step 1: 5-(2-Hydroxyethyl)-4-methylthiazole <=> 4-Methyl-5-(2-phosphooxyethyl)thiazole. Reaction R04448. No gene is listed for this step.
Step 2: New starting compound: 4-Amino-5-hydroxymethyl-2-methylpyrimidine <=> 4-Amino-2-methyl-5-(phosphooxymethyl)pyrimidine. ATP + 4-Amino-5-hydroxymethyl-2-methylpyrimidine <=> ADP + 4-Amino-2-methyl-5-(phosphooxymethyl)pyrimidine (R03471, EC 2.7.1.49). Catalysed by hydroxymethylpyrimidine/phosphomethylpyrimidine kinase: thiD.
Step 3: 4-Amino-2-methyl-5-(phosphooxymethyl)pyrimidine <=> 4-Amino-5-hydroxymethyl-2-methylpyrimidine diphosphate. Reaction R04509 (thiD), as in step 7 of reaction sequence 70.
Step 4: 4-Amino-5-hydroxymethyl-2-methylpyrimidine diphosphate + 4-Methyl-5-(2-phosphooxyethyl)thiazole <=> Thiamin monophosphate. 4-Amino-5-hydroxymethyl-2-methylpyrimidine diphosphate + 4-Methyl-5-(2-phosphooxyethyl)thiazole <=> Diphosphate + Thiamin monophosphate (R03223, EC 2.5.1.3). Catalysed by thiamine-phosphate pyrophosphorylase: thiE.

[Reaction sequence 84 (genes listed for only part of it)]
Step 1: L-Arginine <=> Agmatine. L-Arginine <=> Agmatine + CO2 (R00566, EC 4.1.1.19). Catalysed by arginine decarboxylase: QRN89_03250.
Step 2: Agmatine <=> Putrescine. Reaction R01157. No gene is listed for this step.
Step 3: New starting compound: S-Adenosyl-L-methionine <=> S-Adenosylmethioninamine. Reaction R00178. No gene is listed for this step.
Step 4: S-Adenosylmethioninamine + Putrescine <=> Spermidine. S-Adenosylmethioninamine + Putrescine <=> 5'-Methylthioadenosine + Spermidine (R01920, EC 2.5.1.16). Catalysed by spermidine synthase: QRN89_18750, QRN89_24260.

[Reaction sequence 85]
Step 1: Nitrate <=> Nitrite. Nitrite + Acceptor + H2O <=> Nitrate + Reduced acceptor (R00798, EC 1.7.99.-). Catalysed by assimilatory nitrate reductase electron transfer subunit: QRN89_11125; assimilatory nitrate reductase catalytic subunit: QRN89_11080.
Step 2: Nitrite <=> Ammonia. Ammonia + 3 NAD+ + 2 H2O <=> Nitrite + 3 NADH + 3 H+ (R00787, EC 1.7.1.15). Catalysed by nitrite reductase (NADH) large subunit: nirB (QRN89_11130); nitrite reductase (NADH) small subunit: nirD (QRN89_11135).

[Reaction sequence 86]
Step 1: Starch <=> D-Glucose 1-phosphate. Starch + Orthophosphate <=> Amylose + D-Glucose 1-phosphate (R02111, EC 2.4.1.1). Catalysed by glycogen phosphorylase: glgP (QRN89_24340); 4-alpha-glucanotransferase: malQ (QRN89_11950).
Step 2: D-Glucose 1-phosphate <=> D-Glucose 6-phosphate (R08639, EC 5.4.2.2). Catalysed by phosphoglucomutase: pgm.

[Reaction sequence 87 (genes listed for only part of it)]
Step 1: dTDP-4-oxo-6-deoxy-D-glucose <=> dTDP-3,4-dioxo-2,6-dideoxy-D-glucose. dTDP-4-oxo-6-deoxy-D-glucose <=> dTDP-3,4-dioxo-2,6-dideoxy-D-glucose + H2O (R05518, EC 4.2.1.159). Catalysed by dTDP-4-dehydro-6-deoxy-alpha-D-glucopyranose 2,3-dehydratase: QRN89_14720.
Step 2: dTDP-3,4-dioxo-2,6-dideoxy-D-glucose <=> dTDP-3-oxo-2,6-dideoxy-D-glucose. Reaction R08927. No gene is listed for this step.
Step 3: dTDP-3-oxo-2,6-dideoxy-D-glucose <=> dTDP-2,6-dideoxy-D-kanosamine (R08928). Catalysed by dTDP-3-amino-2,3,6-trideoxy-4-keto-D-glucose/dTDP-3-amino-3,4,6-trideoxy-alpha-D-glucose/dTDP-2,6-dideoxy-D-kanosamine transaminase: QRN89_14785.
Step 4: dTDP-2,6-dideoxy-D-kanosamine <=> dTDP-D-angolosamine. Reaction R08929. No gene is listed for this step.

[Reaction sequence 88 (genes listed for only part of it)]
Step 1: D-Glucose 1-phosphate <=> dTDP-glucose. dTTP + D-Glucose 1-phosphate <=> Diphosphate + dTDP-glucose (R02328, EC 2.7.7.24). Catalysed by glucose-1-phosphate thymidylyltransferase: QRN89_14830.
Step 2: dTDP-glucose <=> dTDP-4-oxo-6-deoxy-D-glucose. dTDP-glucose <=> dTDP-4-oxo-6-deoxy-D-glucose + H2O (R06513, EC 4.2.1.46). Catalysed by dTDP-glucose 4,6-dehydratase: rfbB (QRN89_14835), QRN89_19300, QRN89_28250.
Step 3: dTDP-4-oxo-6-deoxy-D-glucose <=> dTDP-4-dehydro-beta-L-rhamnose. Reaction R06514. No gene is listed for this step.
Step 4: dTDP-4-dehydro-beta-L-rhamnose <=> dTDP-L-rhamnose. Reaction R02777. No gene is listed for this step.

[Reaction sequence 89 (genes listed for only part of it)]
Step 1: Lycopene <=> gamma-Carotene (R05341, EC 5.5.1.19). Catalysed by lycopene beta-cyclase: QRN89_27700.
Step 2: gamma-Carotene <=> beta-Carotene (R03824, EC 5.5.1.19). Catalysed by lycopene beta-cyclase: QRN89_27700.
Step 3: beta-Carotene => beta-Cryptoxanthin. Reaction R07558. No gene is listed for this step.
Step 4: beta-Cryptoxanthin => Zeaxanthin. Reaction R07559. No gene is listed for this step.

[Further reactions]
  Acetoacetyl-[acp] <=> (3R)-3-Hydroxybutanoyl-[acyl-carrier protein]. (3R)-3-Hydroxybutanoyl-[acyl-carrier protein] + NADP+ <=> Acetoacetyl-[acp] + NADPH + H+ (R04533, EC 1.1.1.100). Catalysed by 3-oxoacyl-[acyl-carrier protein] reductase: QRN89_04630, fabG (QRN89_04820), fabG (QRN89_07350), QRN89_07450, fabG (QRN89_14695), QRN89_20170, QRN89_25740.
  But-2-enoyl-[acyl-carrier protein] <=> Butyryl-[acp]. Butyryl-[acp] + NADP+ <=> But-2-enoyl-[acyl-carrier protein] + NADPH + H+ (R04430, EC 1.3.1.104). Catalysed by enoyl-[acyl-carrier protein] reductase III: QRN89_14820.
  Butyryl-[acp] + Malonyl-[acyl-carrier protein] <=> 3-Oxohexanoyl-[acp]. Butyryl-[acp] + Malonyl-[acyl-carrier protein] <=> 3-Oxohexanoyl-[acp] + CO2 + Acyl-carrier protein (R04952, EC 2.3.1.179). Catalysed by 3-oxoacyl-[acyl-carrier-protein] synthase II: fabF.
  3-Oxohexanoyl-[acp] <=> (3R)-3-Hydroxyhexanoyl-[acyl-carrier protein]. (3R)-3-Hydroxyhexanoyl-[acyl-carrier protein] + NADP+ <=> 3-Oxohexanoyl-[acp] + NADPH + H+ (R04953, EC 1.1.1.100). Catalysed by 3-oxoacyl-[acyl-carrier protein] reductase: QRN89_04630, fabG, QRN89_07450, QRN89_20170, QRN89_25740.
  trans-Hex-2-enoyl-[acp] <=> Hexanoyl-[acp]. Hexanoyl-[acp] + NADP+ <=> trans-Hex-2-enoyl-[acp] + NADPH + H+ (R04956, EC 1.3.1.104). Catalysed by enoyl-[acyl-carrier protein] reductase III: QRN89_14820.
  Hexanoyl-[acp] + Malonyl-[acyl-carrier protein] <=> 3-Oxooctanoyl-[acp]. Hexanoyl-[acp] + Malonyl-[acyl-carrier protein] <=> 3-Oxooctanoyl-[acp] + CO2 + Acyl-carrier protein (R04957, EC 2.3.1.179). Catalysed by 3-oxoacyl-[acyl-carrier-protein] synthase II: fabF.
  3-Oxooctanoyl-[acp] <=> (3R)-3-Hydroxyoctanoyl-[acyl-carrier protein]. (3R)-3-Hydroxyoctanoyl-[acyl-carrier protein] + NADP+ <=> 3-Oxooctanoyl-[acp] + NADPH + H+ (R04536, EC 1.1.1.100). Catalysed by 3-oxoacyl-[acyl-carrier protein] reductase: QRN89_04630, fabG, QRN89_07450, QRN89_20170, QRN89_25740.
  trans-Oct-2-enoyl-[acp] <=> Octanoyl-[acp]. Octanoyl-[acp] + NADP+ <=> trans-Oct-2-enoyl-[acp] + NADPH + H+ (R04959, EC 1.3.1.104). Catalysed by enoyl-[acyl-carrier protein] reductase III: QRN89_14820.
  Octanoyl-[acp] + Malonyl-[acyl-carrier protein] <=> 3-Oxodecanoyl-[acp]. Octanoyl-[acp] + Malonyl-[acyl-carrier protein] <=> 3-Oxodecanoyl-[acp] + CO2 + Acyl-carrier protein (R04960, EC 2.3.1.179). Catalysed by 3-oxoacyl-[acyl-carrier-protein] synthase II: fabF.
  3-Oxodecanoyl-[acp] <=> (3R)-3-Hydroxydecanoyl-[acyl-carrier protein]. (3R)-3-Hydroxydecanoyl-[acyl-carrier protein] + NADP+ <=> 3-Oxodecanoyl-[acp] + NADPH (R04534, EC 1.1.1.100). Catalysed by 3-oxoacyl-[acyl-carrier protein] reductase: QRN89_04630, fabG, QRN89_07450, QRN89_20170, QRN89_25740.
  trans-Dec-2-enoyl-[acp] <=> Decanoyl-[acp]. Decanoyl-[acp] + NADP+ <=> trans-Dec-2-enoyl-[acp] + NADPH + H+ (R04962, EC 1.3.1.104). Catalysed by enoyl-[acyl-carrier protein] reductase III: QRN89_14820.
  Decanoyl-[acp] + Malonyl-[acyl-carrier protein] <=> 3-Oxododecanoyl-[acp]. Decanoyl-[acp] + Malonyl-[acyl-carrier protein] <=> 3-Oxododecanoyl-[acp] + CO2 + Acyl-carrier protein (R04963, EC 2.3.1.179). Catalysed by 3-oxoacyl-[acyl-carrier-protein] synthase II: fabF.
  3-Oxododecanoyl-[acp] <=> (3R)-3-Hydroxydodecanoyl-[acyl-carrier protein]. (3R)-3-Hydroxydodecanoyl-[acyl-carrier protein] + NADP+ <=> 3-Oxododecanoyl-[acp] + NADPH + H+ (R04964, EC 1.1.1.100). Catalysed by 3-oxoacyl-[acyl-carrier protein] reductase: QRN89_04630, fabG, QRN89_07450, QRN89_20170, QRN89_25740.
  trans-Dodec-2-enoyl-[acp] <=> Dodecanoyl-[acyl-carrier protein]. Dodecanoyl-[acyl-carrier protein] + NADP+ <=> trans-Dodec-2-enoyl-[acp] + NADPH + H+ (R04725, EC 1.3.1.104). Catalysed by enoyl-[acyl-carrier protein] reductase III: QRN89_14820.
  Dodecanoyl-[acyl-carrier protein] + Malonyl-[acyl-carrier protein] <=> 3-Oxotetradecanoyl-[acp]. Dodecanoyl-[acyl-carrier protein] + Malonyl-[acyl-carrier protein] <=> 3-Oxotetradecanoyl-[acp] + CO2 + Acyl-carrier protein (R04726, EC 2.3.1.179). Catalysed by 3-oxoacyl-[acyl-carrier-protein] synthase II: fabF.
  3-Oxotetradecanoyl-[acp] <=> (3R)-3-Hydroxytetradecanoyl-[acyl-carrier protein]. (3R)-3-Hydroxytetradecanoyl-[acyl-carrier protein] + NADP+ <=> 3-Oxotetradecanoyl-[acp] + NADPH + H+ (R04566, EC 1.1.1.100). Catalysed by 3-oxoacyl-[acyl-carrier protein] reductase: QRN89_04630, fabG, QRN89_07450, QRN89_20170, QRN89_25740.
  trans-Tetradec-2-enoyl-[acp] <=> Tetradecanoyl-[acp]. Tetradecanoyl-[acp] + NADP+ <=> trans-Tetradec-2-enoyl-[acp] + NADPH + H+ (R04967, EC 1.3.1.104). Catalysed by enoyl-[acyl-carrier protein] reductase III: QRN89_14820.
  Tetradecanoyl-[acp] + Malonyl-[acyl-carrier protein] <=> 3-Oxohexadecanoyl-[acp]. Tetradecanoyl-[acp] + Malonyl-[acyl-carrier protein] <=> 3-Oxohexadecanoyl-[acp] + CO2 + Acyl-carrier protein (R04968, EC 2.3.1.179). Catalysed by 3-oxoacyl-[acyl-carrier-protein] synthase II: fabF.
  3-Oxohexadecanoyl-[acp] <=> (3R)-3-Hydroxypalmitoyl-[acyl-carrier protein]. (3R)-3-Hydroxypalmitoyl-[acyl-carrier protein] + NADP+ <=> 3-Oxohexadecanoyl-[acp] + NADPH + H+ (R04543, EC 1.1.1.100). Catalysed by 3-oxoacyl-[acyl-carrier protein] reductase: QRN89_04630, fabG, QRN89_07450, QRN89_20170, QRN89_25740.
  trans-Hexadec-2-enoyl-[acp] <=> Hexadecanoyl-[acp]. Hexadecanoyl-[acp] + NADP+ <=> trans-Hexadec-2-enoyl-[acp] + NADPH + H+ (R04970, EC 1.3.1.104). Catalysed by enoyl-[acyl-carrier protein] reductase III: QRN89_14820.
  (25R)-3alpha,7alpha,12alpha-Trihydroxy-5beta-cholestan-26-oyl-CoA <=> (25S)-3alpha,7alpha,12alpha-Trihydroxy-5beta-cholestan-26-oyl-CoA (R08734, EC 5.1.99.4). Catalysed by alpha-methylacyl-CoA racemase: QRN89_30955.
  (25R)-3alpha,7alpha-Dihydroxy-5beta-cholestanoyl-CoA <=> (25S)-3alpha,7alpha-Dihydroxy-5beta-cholestanoyl-CoA (R08739, EC 5.1.99.4). Catalysed by alpha-methylacyl-CoA racemase: QRN89_30955.
  3-Oxopropanoate <=> 3-Hydroxypropanoate. 3-Hydroxypropanoate + NADP+ <=> 3-Oxopropanoate + NADPH + H+ (R09289, EC 1.1.1.-). Catalysed by 3-hydroxypropanoate dehydrogenase: QRN89_22330.
  3-Hydroxypropionyl-CoA <=> Propenoyl-CoA. 3-Hydroxypropionyl-CoA <=> Propenoyl-CoA + H2O (R03045, EC 4.2.1.17). Catalysed by enoyl-CoA hydratase: QRN89_24405; 3-hydroxyacyl-CoA dehydrogenase / enoyl-CoA hydratase / 3-hydroxybutyryl-CoA epimerase: QRN89_30970.
  Long-chain trans-2-enoyl-[acyl-carrier protein] => Long-chain acyl-[acyl-carrier protein]. Long-chain acyl-[acyl-carrier protein] + NAD+ <=> Long-chain trans-2-enoyl-[acyl-carrier protein] + NADH + H+ (R13261, EC 1.3.1.118). Catalysed by meromycolic acid enoyl-[acyl-carrier protein] reductase: fabI (QRN89_07345), fabI (QRN89_14690).
  Very-long-chain trans-2-enoyl-[acyl-carrier protein] => Very-long-chain acyl-[acyl-carrier protein]. Very-long-chain acyl-[acyl-carrier protein] + NAD+ <=> Very-long-chain trans-2-enoyl-[acyl-carrier protein] + NADH + H+ (R13265, EC 1.3.1.118). Catalysed by meromycolic acid enoyl-[acyl-carrier protein] reductase: fabI.
  Ultra-long-chain mono-unsaturated trans-2-enoyl-[acyl-carrier protein] <=> Ultra-long-chain mono-unsaturated acyl-[acyl-carrier protein]. Ultra-long-chain mono-unsaturated acyl-[acyl-carrier protein] + NAD+ <=> Ultra-long-chain mono-unsaturated trans-2-enoyl-[acyl-carrier protein] + NADH + H+ (R13269, EC 1.3.1.118). Catalysed by meromycolic acid enoyl-[acyl-carrier protein] reductase: fabI.
  Ultra-long-chain di-unsaturated trans-2-enoyl-[acyl-carrier protein] <=> Ultra-long-chain di-unsaturated acyl-[acyl-carrier protein]. Ultra-long-chain di-unsaturated acyl-[acyl-carrier protein] + NAD+ <=> Ultra-long-chain di-unsaturated trans-2-enoyl-[acyl-carrier protein] + NADH + H+ (R13273, EC 1.3.1.118). Catalysed by meromycolic acid enoyl-[acyl-carrier protein] reductase: fabI.
  Acetaldehyde <=> Acetyl-CoA. Acetaldehyde + CoA + NAD+ <=> Acetyl-CoA + NADH + H+ (R00228, EC 1.2.1.10). Catalysed by acetaldehyde dehydrogenase / alcohol dehydrogenase: adhE (QRN89_26310).
  3-Oxo-OPC8-CoA <=> OPC6-CoA. OPC6-CoA + Acetyl-CoA <=> CoA + 3-Oxo-OPC8-CoA (R07891, EC 2.3.1.16). Catalysed by acetyl-CoA acyltransferase: QRN89_08300, QRN89_10215, QRN89_10350, QRN89_26790.
  3-Oxo-OPC6-CoA <=> OPC4-CoA. OPC4-CoA + Acetyl-CoA <=> CoA + 3-Oxo-OPC6-CoA (R07895, EC 2.3.1.16). Catalysed by acetyl-CoA acyltransferase: QRN89_08300, QRN89_10215, QRN89_10350, QRN89_26790.
  3-Oxo-OPC4-CoA <=> (+)-7-Isojasmonic acid CoA. (+)-7-Isojasmonic acid CoA + Acetyl-CoA <=> CoA + 3-Oxo-OPC4-CoA (R07899, EC 2.3.1.16). Catalysed by acetyl-CoA acyltransferase: QRN89_08300, QRN89_10215, QRN89_10350, QRN89_26790.
  (2S)-Ethylmalonyl-CoA <=> (2R)-Ethylmalonyl-CoA (R09979, EC 5.1.99.1). Catalysed by methylmalonyl-CoA/ethylmalonyl-CoA epimerase: mce.
  (2R)-Ethylmalonyl-CoA <=> (2S)-Methylsuccinyl-CoA (R09292, EC 5.4.99.63). Catalysed by ethylmalonyl-CoA mutase: QRN89_28730.
  2-Oxoglutarate <=> L-Glutamate. L-Glutamate + NADP+ + H2O <=> 2-Oxoglutarate + Ammonia + NADPH + H+ (R00248, EC 1.4.1.13, 1.4.1.3, 1.4.1.4). Catalysed by glutamate dehydrogenase (NAD(P)+): QRN89_31265; glutamate dehydrogenase (NADP+): gdhA (QRN89_10470); glutamate synthase (NADPH) large chain: gltB (QRN89_08350); glutamate synthase (NADPH) small chain: QRN89_02120, QRN89_08345.
  D-Erythrose 4-phosphate + Glycerone phosphate <=> Sedoheptulose 1,7-bisphosphate. Sedoheptulose 1,7-bisphosphate <=> Glycerone phosphate + D-Erythrose 4-phosphate (R01829, EC 4.1.2.13). Catalysed by fructose-bisphosphate aldolase, class II: QRN89_02815, fbaA.
  5'-Methylthioadenosine <=> S-Methyl-5-thio-D-ribose 1-phosphate. 5'-Methylthioadenosine + Orthophosphate <=> Adenine + S-Methyl-5-thio-D-ribose 1-phosphate (R01402, EC 2.4.2.28). Catalysed by 5'-methylthioadenosine phosphorylase: QRN89_14545; purine-nucleoside/S-methyl-5'-thioadenosine phosphorylase / adenosine deaminase: pgeF.
  S-Methyl-5-thio-D-ribose 1-phosphate <=> S-Methyl-5-thio-D-ribulose 1-phosphate (R04420, EC 5.3.1.23). Catalysed by methylthioribose-1-phosphate isomerase: mtnA (QRN89_13565).
  trans-Anhydromevalonate 5-phosphate <=> Isopentenyl phosphate. trans-Anhydromevalonate 5-phosphate <=> Isopentenyl phosphate + CO2 (R12895, EC 4.1.1.126). Catalysed by flavin prenyltransferase: QRN89_20125.
  Chorismate <=> 2-Amino-2-deoxyisochorismate. 2-Amino-2-deoxyisochorismate + L-Glutamate <=> Chorismate + L-Glutamine (R08956, EC 2.6.1.86). Catalysed by 2-amino-4-deoxychorismate synthase: QRN89_08840, QRN89_26475.
  2-Amino-2-deoxyisochorismate <=> (5S,6S)-6-Amino-5-hydroxycyclohexa-1,3-diene-1-carboxylate. 2-Amino-2-deoxyisochorismate + H2O <=> (5S,6S)-6-Amino-5-hydroxycyclohexa-1,3-diene-1-carboxylate + Pyruvate (R11463, EC 3.3.2.15). Catalysed by trans-2,3-dihydro-3-hydroxyanthranilic acid synthase: QRN89_26470.
  Dolichyl phosphate D-mannose + [Protein]-L-serine <=> (Man)1 (Ser/Thr)1. Dolichyl phosphate D-mannose + [Protein]-L-serine <=> Dolichyl phosphate + G13027 (R07620, EC 2.4.1.109). Catalysed by dolichyl-phosphate-mannose-protein mannosyltransferase: QRN89_14345.
  CTP + D-Ribitol 5-phosphate <=> CDP-ribitol. CTP + D-Ribitol 5-phosphate <=> Diphosphate + CDP-ribitol (R02921, EC 2.7.7.40). Catalysed by ribitol-5-phosphate 2-dehydrogenase (NADP+) / D-ribitol-5-phosphate cytidylyltransferase: QRN89_11590.
  D-Glycerate <=> 2-Phospho-D-glycerate. D-Glycerate + ATP <=> 2-Phospho-D-glycerate + ADP (R08572, EC 2.7.1.165). Catalysed by glycerate 2-kinase: QRN89_28680.
  2-Phosphoglycolate <=> Glycolate. 2-Phosphoglycolate + H2O <=> Glycolate + Orthophosphate (R01334, EC 3.1.3.18). Catalysed by phosphoglycolate phosphatase: QRN89_15700.
  Glycolate + Oxygen <=> Glyoxylate + Hydrogen peroxide (R00475, EC 1.1.3.15). Catalysed by glycolate dehydrogenase FAD-linked subunit: QRN89_13160.
  Malonyl-[acp] methyl ester <=> 3-Ketoglutaryl-[acp] methyl ester. Malonyl-[acp] methyl ester + Malonyl-[acyl-carrier protein] <=> 3-Ketoglutaryl-[acp] methyl ester + CO2 + Acyl-carrier protein (R10115, EC 2.3.1.179). Catalysed by 3-oxoacyl-[acyl-carrier-protein] synthase II: fabF.
  3-Ketoglutaryl-[acp] methyl ester <=> 3-Hydroxyglutaryl-[acp] methyl ester. 3-Ketoglutaryl-[acp] methyl ester + NADPH + H+ <=> 3-Hydroxyglutaryl-[acp] methyl ester + NADP+ (R10116, EC 1.1.1.100). Catalysed by 3-oxoacyl-[acyl-carrier protein] reductase: QRN89_04630, fabG, QRN89_07450, QRN89_20170, QRN89_25740.
  Glutaryl-[acp] methyl ester <=> 3-Ketopimeloyl-[acp] methyl ester. Glutaryl-[acp] methyl ester + Malonyl-[acyl-carrier protein] <=> 3-Ketopimeloyl-[acp] methyl ester + CO2 + Acyl-carrier protein (R10119, EC 2.3.1.179). Catalysed by 3-oxoacyl-[acyl-carrier-protein] synthase II: fabF.
  3-Ketopimeloyl-[acp] methyl ester <=> 3-Hydroxypimeloyl-[acp] methyl ester. 3-Ketopimeloyl-[acp] methyl ester + NADPH + H+ <=> 3-Hydroxypimeloyl-[acp] methyl ester + NADP+ (R10120, EC 1.1.1.100). Catalysed by 3-oxoacyl-[acyl-carrier protein] reductase: QRN89_04630, fabG, QRN89_07450, QRN89_20170, QRN89_25740.
  D-Ribulose 1-phosphate <=> Glycerone phosphate. D-Ribulose 1-phosphate <=> Glycerone phosphate + Glycolaldehyde (R12696, EC 4.1.2.17). Catalysed by L-fuculose-phosphate aldolase: QRN89_07525.
  Demethylmenaquinol <=> Menaquinol. Demethylmenaquinol + S-Adenosyl-L-methionine <=> Menaquinol + S-Adenosyl-L-homocysteine (R09736, EC 2.1.1.163). Catalysed by demethylmenaquinone methyltransferase / 2-methoxy-6-polyprenyl-1,4-benzoquinol methylase: QRN89_20220.

This pathway is Metabolic pathways - Streptomyces chengbuensis.
KEGG pathway sche01100
